Cysteine and methionine metabolism in Gardnerella vaginalis 409-05
Subsystem of 553190.4 (emmamglass/Bacterial_Pathogens_GENRE_Database), a genome-scale metabolic model of Gardnerella vaginalis 409-05. It holds 21 reactions and 20 genes.
The model file names no subsystems; reactions are grouped by the subsystem or pathway that their identifiers have in BiGG, VMH, KEGG or MetaCyc, so a group may be only a fragment of its pathway.
The model names genes by KEGG entries, such as gva:HMPREF0424_0141. These are probably homologs, not this organism's own genes.

reaction | equation | compartment | EC | gene rule | PMID
Homoserine O-Succinyltransferase | Succinyl-CoA + L-Homoserine → O-Succinyl-L-homoserine + CoA | cytosol | 2.3.1.46 | gva:HMPREF0424_0141 | -
Acetyl-CoA:L-homoserine O-acetyltransferase | Acetyl-CoA + L-Homoserine → O-Acetyl-L-homoserine + CoA | cytosol | 2.3.1.31 | gva:HMPREF0424_0141 | -
O-Acetyl-L-Homoserine:Hydrogen Sulfide S-(3-Amino-3-Carboxypropyl)Transferase | H2S + O-Acetyl-L-homoserine → Acetate + Homocysteine | cytosol | 2.5.1.49, 4.2.99.10 | gva:HMPREF0424_0640 | -
5-Methyltetrahydropteroyltriglutamate---Homocysteine S-Methyltransferase | Homocysteine + 5-Methyltetrahydropteroyltri-L-glutamate → Tetrahydropteroyltri-L-glutamate + L-Methionine | cytosol | 2.1.1.14 | gva:HMPREF0424_0934 | -
Methionine Adenosyltransferase | H2O + ATP + L-Methionine → Phosphate + PPi + S-Adenosyl-L-methionine + H+ | cytosol | 2.5.1.6 | gva:HMPREF0424_0913 | -
DNA (cytosine-5-)-methyltransferase | S-Adenosyl-L-methionine + DNA cytosine ⇌ S-Adenosyl-homocysteine + DNA 5-methylcytosine + H+ | cytosol | 2.1.1.37 | ank:AnaeK_3948 or gva:HMPREF0424_0535 or gva:HMPREF0424_0082 or mani:DP067_03585 | -
S-Adenosyl-L-homocysteine homocysteinylribohydrolase | H2O + S-Adenosyl-homocysteine ⇌ S-Ribosylhomocysteine + Adenine | cytosol | 3.2.2.9 | gva:HMPREF0424_0220 | -
5'-methylthioadenosine nucleosidase | 5-Methylthioadenosine + H2O ⇌ 5-Methylthio-D-ribose + Adenine | cytosol | 3.2.2.16, 3.2.2.9 | gva:HMPREF0424_0220 | -
S-(5-deoxy-D-ribos-5-yl)-L-homocysteine homocysteine-lyase[(4S)-4,5-dihydroxypentan-2,3-dione-forming] | S-Ribosylhomocysteine → N-(3-Oxododecanoyl)homoserine lactone + Homocysteine | cytosol | 4.4.1.21 | gva:HMPREF0424_1054 | -
5-Methyltetrahydrofolate:L-homocysteine S-methyltransferase | Homocysteine + 5-Methyltetrahydrofolate ⇌ L-Methionine + Tetrahydrofolate | cytosol | 2.1.1.13 | daa:AKL17_2636 | -
(R)-2-hydroxyacid:NAD+ oxidoreductase | (2R)-3-Sulfolactate + NAD ⇌ 3-Sulfopyruvate + NADH + H+ | cytosol | 1.1.1.272, 1.1.1.337 | gva:HMPREF0424_0584 | -
L-Cysteate:2-oxoglutarate aminotransferase | L-Cysteate + 2-Oxoglutarate ⇌ L-Glutamate + 3-Sulfopyruvate | cytosol | 2.6.1.1 | gva:HMPREF0424_1220 | -
3-Sulfino-L-Alanine:2-Oxoglutarate Aminotransferase | 3-Sulfinoalanine + 2-Oxoglutarate ⇌ 3-Sulfinopyruvate + L-Glutamate | cytosol | 2.6.1.1 | gva:HMPREF0424_1220 | -
CGT | L-Glutamate + Mercaptopyruvate ⇌ 2-Oxoglutarate + L-Cysteine | cytosol | 2.6.1.1, 2.6.1.3 | gva:HMPREF0424_1220 | -
L-Serine hydro-lyase (deaminating) | L-Serine ⇌ Dehydroalanine + H2O | cytosol | 4.3.1.17 | gva:HMPREF0424_0569 | -
Serine Acetyltransferase | Acetyl-CoA + L-Serine ⇌ CoA + O-Acetyl-L-serine | cytosol | 2.3.1.30 | gvh:HMPREF9231_0552 or mpl:Mpal_1220 | -
Cysteine Synthase | H2S + O-Acetyl-L-serine → Acetate + L-Cysteine | cytosol | 2.5.1.47, 2.5.1.65 | gva:HMPREF0424_0549 or pfla:Pflav_073950 | -
3-Mercaptolactate:NAD+ oxidoreductase | 3-Mercaptolactate + NAD ⇌ Mercaptopyruvate + NADH + H+ | cytosol | 1.1.1.27 | gva:HMPREF0424_0663 | -
L-Cystathionine L-Homocysteine-Lyase (Deaminating; Pyruvate-Forming) | (2R)-2-azaniumyl-4-{[(2R)-2-azaniumyl-2-carboxylatoethyl]sulfanyl}butanoate + H2O → NH3 + Pyruvate + Homocysteine | cytosol | 4.4.1.8 | - | -
Putrescine Aminopropyltransferase | Putrescine + S-Adenosylmethioninamine ⇌ Spermidine + H+ + 5-Methylthioadenosine | cytosol | 2.5.1.16 | dat:HRM2_06250 | -
S-Adenosylmethioninamine:Spermidine 3-Aminopropyltransferase | Spermine + H+ + 5-Methylthioadenosine ⇌ Spermidine + S-Adenosylmethioninamine | cytosol | 2.5.1.16, 2.5.1.22 | dat:HRM2_06250 | -

Genes: ank:AnaeK_3948, gva:HMPREF0424_0535, gva:HMPREF0424_0082, mani:DP067_03585, gva:HMPREF0424_0549, pfla:Pflav_073950, gva:HMPREF0424_0220, gva:HMPREF0424_0141, dat:HRM2_06250, gva:HMPREF0424_0584, gva:HMPREF0424_0934, gva:HMPREF0424_0913, gva:HMPREF0424_0569, gvh:HMPREF9231_0552, mpl:Mpal_1220, gva:HMPREF0424_0663, daa:AKL17_2636, gva:HMPREF0424_1054, gva:HMPREF0424_0640, gva:HMPREF0424_1220